AGORA 1.03 Yokenella regensburgei ATCC 43003: Starch and sucrose metabolism
Organism: Yokenella regensburgei ATCC 43003
25 reactions and 19 genes.

1. 1,4-beta-D-Glucan glucohydrolase, EC 3.2.1.21, 3.2.1.74
   cellobiose + H2O → 2 D-glucose  (cytosol)
   Genes: g.23117.CDS.3908

2. beta-glucosidase (methyl-alpha-D-glucoside)
   H2O + alpha-Methyl-D-glucoside ⇌ D-glucose + methanol  (cytosol)
   Genes: g.23117.CDS.3908

3. beta-glucosidase
   H2O + beta-Methylglucoside ⇌ D-glucose + methanol  (cytosol)
   Genes: g.23117.CDS.3908

4. 1,4-beta-D-Glucan glucohydrolase, reversible
   cellobiose + H2O ⇌ 2 beta D-glucose  (cytosol)
   Genes: g.23117.CDS.3908 or g.23117.CDS.4029

5. beta-glucoside kinase, cellobiose kinase
   ATP + cellobiose → 6-Phospho-beta-D-glucosyl-(1,4)-D-glucose + ADP + H+  (cytosol)
   Genes: g.23117.CDS.2040

6. beta-fructofuranosidase, EC 3.2.1.26
   H2O + Sucrose 6-phosphate → D-Fructose + D-Glucose 6-phosphate  (cytosol)

7. alpha,alpha-trehalose-phosphate synthase (UDP-forming), EC 2.4.1.15
   D-Glucose 6-phosphate + UDPglucose → H+ + alpha,alpha-Trehalose 6-phosphate + UDP  (cytosol)
   Genes: g.23117.CDS.3798

8. trehalose-6-phosphate hydrolase, EC 3.2.1.122, 3.2.1.93
   H2O + alpha,alpha-Trehalose 6-phosphate → D-Glucose 6-phosphate + D-glucose  (cytosol)
   Genes: g.23117.CDS.571

9. trehalose-phosphatase, EC 3.1.3.12
   H2O + alpha,alpha-Trehalose 6-phosphate → phosphate + Trehalose  (cytosol)
   Genes: g.23117.CDS.3191

10. maltose trehalose isomerase, EC 5.4.99.16
   Trehalose ⇌ Maltose  (cytosol)
   Genes: g.23117.CDS.1134

11. Amylomaltase (maltotriose), EC 2.4.1.25
   Maltose + maltotriose → D-glucose + Maltotetraose  (cytosol)
   Genes: g.23117.CDS.1799

12. Amylomaltase (maltotetraose), EC 2.4.1.25
   Maltose + Maltotetraose → D-glucose + maltopentaose  (cytosol)
   Genes: g.23117.CDS.1799

13. Amylomaltase (maltopentaose), EC 2.4.1.25
   Maltose + maltopentaose → D-glucose + Maltohexaose  (cytosol)
   Genes: g.23117.CDS.1799

14. Amylomaltase (maltohexaose), EC 2.4.1.25
   Maltose + Maltohexaose → D-glucose + maltoheptaose  (cytosol)
   Genes: g.23117.CDS.1799

15. Maltodextrin phosphorylase (maltoheptaose), EC 2.4.1.1
   maltoheptaose + phosphate ⇌ D-Glucose 1-phosphate + Maltohexaose  (cytosol)
   Genes: g.23117.CDS.1680

16. 3 phospho D glyceroyl phosphate alpha D glucose 1 phosphate 6 phosphotransferase
   3-Phospho-D-glyceroyl phosphate + D-Glucose 1-phosphate ⇌ 3-Phospho-D-glycerate + Alpha-D-Glucose 1,6-bisphosphate  (cytosol)
   Genes: g.23117.CDS.1648

17. Maltodextrin phosphorylase (maltopentaose), EC 2.4.1.1
   maltopentaose + phosphate ⇌ D-Glucose 1-phosphate + Maltotetraose  (cytosol)
   Genes: g.23117.CDS.1680

18. Maltodextrin phosphorylase (maltohexaose), EC 2.4.1.1
   Maltohexaose + phosphate ⇌ D-Glucose 1-phosphate + maltopentaose  (cytosol)
   Genes: g.23117.CDS.1680

19. Alpha-Glucosidase, EC 3.2.1.20
   H2O + Maltose → 2 D-glucose  (cytosol)
   Genes: g.23117.CDS.2342 or g.23117.CDS.2365

20. maltose O-acetyltransferase, EC 2.3.1.79
   Acetyl-CoA + Maltose ⇌ Acetyl-maltose + CoA  (cytosol)
   Genes: g.23117.CDS.2863

21. Alpha, Alpha-Trehalase, EC 3.2.1.28
   H2O + Trehalose → 2 D-glucose  (cytosol)
   Genes: g.23117.CDS.3129 or g.23117.CDS.1005

22. glycogen synthase (ADPGlc), EC 2.4.1.21
   ADP alpha-D-glucoside(2-) → ADP + Glycogen + H+  (cytosol)
   Genes: g.23117.CDS.1815

23. glycogen phosphorylase
   Glycogen + phosphate → D-Glucose 1-phosphate  (cytosol)
   Genes: g.23117.CDS.1680 or g.23117.CDS.1905

24. maltose-6-phosphate hydrolase
   H2O + Maltose 6-phosphate → D-Glucose 6-phosphate + D-glucose  (cytosol)
   Genes: g.23117.CDS.1343

25. UDPglucose Pyrophosphohydrolase, EC 3.6.1.45, 3.6.1.8, 3.6.1.9
   H2O + UDPglucose → D-Glucose 1-phosphate + 2 H+ + UMP  (cytosol)
   Genes: g.23117.CDS.2450